Model Exported from COBRA Toolbox (emilpaulitz/PCM): MetaCyc:L-proline biosynthesis I (from L-glutamate)
Organism: Arabidopsis thaliana
3 reactions and 2 genes.

1. ATP:L-glutamate 5-phosphotransferase, EC 2.7.2.11
   Adenosine 5-triphosphate + Glutamate + 2 H+, proton → Adenosine 5-diphosphate + L-gamma-glutamyl  (chloroplast)
   Genes: P5CS1 or P5CS2
   Rhea 14877, 14878; KEGG R00239; MetaNetX MNXR100277

2. L-glutamate-5-semialdehyde:NADP+ 5-oxidoreductase (phosphorylating), EC 1.2.1.41
   NADPH + L-gamma-glutamyl → NADP+ + Orthophosphate + H+, proton + L-glutamic  (chloroplast)
   Genes: P5CS1 or P5CS2
   Rhea 19541, 19542; KEGG R03313; MetaNetX MNXR99896

3. (spontaneous)
   L-glutamic ⇌ H2O, water + H+, proton + (S)-1-pyrroline-5-carboxylate  (chloroplast)
   Rhea 28234, 28235; KEGG R03314; MetaNetX MNXR153703